Urea cycle in Helicobacter pylori Hp H 4
Subsystem of AGORA2 Helicobacter pylori Hp H 4, a genome-scale metabolic model of Helicobacter pylori Hp H 4, version 2.01. It holds 5 reactions and 7 genes.
Reactions are grouped by the subsystem they have in other AGORA2 strains.

reaction | equation | compartment | EC | gene rule | PMID
Arginase | L-arginine + H2O => Ornithine + Urea | cytoplasm | 3.5.3.1 | WP_000604475.1 or DV46_RS10105 | -
Glycine Amidinotransferase, Cytosolic | L-arginine + Glycine <=> guanidinoacetic acid + Ornithine | cytoplasm | 2.1.4.1 | DV46_RS09855 or WP_001155077.1 | -
Ornithine Decarboxylase | H+ + Ornithine => CO2 + Putrescine | cytoplasm | 4.1.1.17 | DV46_RS04190 or WP_000483672.1 | -
Spermidine Synthase | S-Adenosylmethioninamine + Putrescine => 5-Methylthioadenosine + H+ + Spermidine | cytoplasm | 2.5.1.16 | DV46_RS06140 | -
L-Glutamate 5-Semialdehyde Dehydratase (Spontaneous) | L-Glutamate 5-semialdehyde => 1-Pyrroline-5-carboxylate + H2O + H+ | cytoplasm | - | - | -